AGORA2 Shigella flexneri SFJ17B: Propanoate metabolism
Organism: Shigella flexneri SFJ17B
7 reactions and 12 genes.

1. Acetoacetyl Coenzyme A:Acetate Coa-Transferase (AACOAT), EC 6.2.1.16
   Acetoacetate + ATP + CoA => Acetoacetyl-CoA + AMP + Diphosphate  (cytosol)
   Genes: unknown gene and SFJ1713_RS08730

2. 2-Methylisocitrate Dehydratase (MICITDr), EC 4.2.1.99
   (Z)-but-2-ene-1,2,3-tricarboxylate + H2O <=> (2S,3R)-3-hydroxybutane-1,2,3-tricarboxylate  (cytosol)
   Genes: SFJ1713_RS07200

3. Methylmalonyl-CoA mutase (MMM2r), EC 5.4.99.2
   Succinyl-CoA <=> (R)-methylmalonyl-CoA(5-)  (cytosol)
   Genes: SFJ1713_RS16840

4. 2-Oxobutanoate formate lyase (OBTFL), EC 2.3.1.54
   2-Oxobutanoate + CoA => Formate + Propanoyl-CoA  (cytosol)
   Genes: (SFJ1713_RS25905 or SFJ1713_RS04955 or SFJ1713_RS18015 or SFJ1713_RS04445 or SFJ1713_RS19415) or SFJ1713_RS18015

5. Phosphate acetyltransferase (PTA2), EC 2.3.1.8
   phosphate + Propanoyl-CoA => CoA + Propanoyl phosphate  (cytosol)
   Genes: SFJ1713_RS13625

6. Propionate kinase (PPAKr), EC 2.7.2.1
   ADP + Propanoyl phosphate <=> ATP + Propionate  (cytosol)
   Genes: (SFJ1713_RS13620 or SFJ1713_RS18020) or SFJ1713_RS18020

7. Acetate Coenzyme A Ligase (ADP-Forming) (ACCOAL), EC 6.2.1.13
   ATP + CoA + Propionate => ADP + phosphate + Propanoyl-CoA  (cytosol)
   Genes: unknown gene and SFJ1713_RS23720